Biosynthesis of secondary metabolites - Companilactobacillus farciminis (part 1 of 2)
KEGG pathway lfm01110
Organism: Companilactobacillus farciminis (Prokaryotes > Bacteria > Bacilli > Companilactobacillus)
Genes are placed on KEGG's reference pathway by orthology. The organism may not use every step.
Class: Pathway map

## Histidine biosynthesis, PRPP => histidine (module M00026, complete in this genome)
1) 5-Phospho-alpha-D-ribose 1-diphosphate <=> 1-(5-Phospho-D-ribosyl)-ATP. 1-(5-Phospho-D-ribosyl)-ATP + Diphosphate <=> ATP + 5-Phospho-alpha-D-ribose 1-diphosphate (R01071, EC 2.4.2.17). Catalysed by ATP phosphoribosyltransferase: LF20184_03390; ATP phosphoribosyltransferase regulatory subunit: LF20184_03385.
2) 1-(5-Phospho-D-ribosyl)-ATP <=> Phosphoribosyl-AMP. 1-(5-Phospho-D-ribosyl)-ATP + H2O <=> Phosphoribosyl-AMP + Diphosphate (R04035, EC 3.6.1.31). Catalysed by phosphoribosyl-ATP pyrophosphohydrolase: LF20184_03425.
3) Phosphoribosyl-AMP <=> 5-(5-Phospho-D-ribosylaminoformimino)-1-(5-phosphoribosyl)-imidazole-4-carboxamide. Phosphoribosyl-AMP + H2O <=> 5-(5-Phospho-D-ribosylaminoformimino)-1-(5-phosphoribosyl)-imidazole-4-carboxamide (R04037, EC 3.5.4.19). Catalysed by phosphoribosyl-AMP cyclohydrolase: LF20184_03420.
4) 5-(5-Phospho-D-ribosylaminoformimino)-1-(5-phosphoribosyl)-imidazole-4-carboxamide <=> N-(5'-Phospho-D-1'-ribulosylformimino)-5-amino-1-(5''-phospho-D-ribosyl)-4-imidazolecarboxamide (R04640, EC 5.3.1.16). Catalysed by phosphoribosylformimino-5-aminoimidazole carboxamide ribotide isomerase: LF20184_03410.
5) N-(5'-Phospho-D-1'-ribulosylformimino)-5-amino-1-(5''-phospho-D-ribosyl)-4-imidazolecarboxamide <=> D-erythro-1-(Imidazol-4-yl)glycerol 3-phosphate. N-(5'-Phospho-D-1'-ribulosylformimino)-5-amino-1-(5''-phospho-D-ribosyl)-4-imidazolecarboxamide + L-Glutamine <=> D-erythro-1-(Imidazol-4-yl)glycerol 3-phosphate + 1-(5'-Phosphoribosyl)-5-amino-4-imidazolecarboxamide + L-Glutamate (R04558, EC 4.3.2.10). Catalysed by imidazole glycerol-phosphate synthase subunit HisF: LF20184_03415; imidazole glycerol-phosphate synthase subunit HisH: LF20184_03405.
6) D-erythro-1-(Imidazol-4-yl)glycerol 3-phosphate <=> 3-(Imidazol-4-yl)-2-oxopropyl phosphate. D-erythro-1-(Imidazol-4-yl)glycerol 3-phosphate <=> 3-(Imidazol-4-yl)-2-oxopropyl phosphate + H2O (R03457, EC 4.2.1.19). Catalysed by imidazoleglycerol-phosphate dehydratase: hisB (LF20184_03400).
7) 3-(Imidazol-4-yl)-2-oxopropyl phosphate <=> L-Histidinol phosphate. L-Histidinol phosphate + 2-Oxoglutarate <=> 3-(Imidazol-4-yl)-2-oxopropyl phosphate + L-Glutamate (R03243, EC 2.6.1.9). Catalysed by histidinol-phosphate aminotransferase: LF20184_03430.
8) L-Histidinol phosphate <=> L-Histidinol. L-Histidinol phosphate + H2O <=> L-Histidinol + Orthophosphate (R03013, EC 3.1.3.15). Catalysed by histidinol-phosphatase (PHP family): LF20184_03380.
9) L-Histidinol <=> L-Histidinal. L-Histidinol + NAD+ <=> L-Histidinal + NADH + H+ (R03012, EC 1.1.1.23). Catalysed by histidinol dehydrogenase: LF20184_03395.
10) L-Histidinal <=> L-Histidine. L-Histidinal + H2O + NAD+ <=> L-Histidine + NADH + H+ (R01163, EC 1.1.1.23). Catalysed by histidinol dehydrogenase: LF20184_03395.

## Riboflavin biosynthesis, plants and bacteria, GTP => riboflavin/FMN/FAD (module M00125, complete in this genome)
1) GTP <=> 2,5-Diamino-6-(5-phospho-D-ribosylamino)pyrimidin-4(3H)-one. GTP + 4 H2O <=> Formate + 2,5-Diamino-6-(5-phospho-D-ribosylamino)pyrimidin-4(3H)-one + 2 Orthophosphate (R00425, EC 3.5.4.25). Catalysed by 3,4-dihydroxy 2-butanone 4-phosphate synthase / GTP cyclohydrolase II: LF20184_07425.
2) 2,5-Diamino-6-(5-phospho-D-ribosylamino)pyrimidin-4(3H)-one <=> 5-Amino-6-(5'-phosphoribosylamino)uracil. 2,5-Diamino-6-(5-phospho-D-ribosylamino)pyrimidin-4(3H)-one + H2O <=> 5-Amino-6-(5'-phosphoribosylamino)uracil + Ammonia (R03459, EC 3.5.4.26). Catalysed by diaminohydroxyphosphoribosylaminopyrimidine deaminase / 5-amino-6-(5-phosphoribosylamino)uracil reductase: LF20184_07435.
3) 5-Amino-6-(5'-phosphoribosylamino)uracil <=> 5-Amino-6-(5'-phospho-D-ribitylamino)uracil. 5-Amino-6-(5'-phospho-D-ribitylamino)uracil + NADP+ <=> 5-Amino-6-(5'-phosphoribosylamino)uracil + NADPH + H+ (R03458, EC 1.1.1.193). Catalysed by diaminohydroxyphosphoribosylaminopyrimidine deaminase / 5-amino-6-(5-phosphoribosylamino)uracil reductase: LF20184_07435.
4) 5-Amino-6-(5'-phospho-D-ribitylamino)uracil <=> 5-Amino-6-(1-D-ribitylamino)uracil. 5-Amino-6-(5'-phospho-D-ribitylamino)uracil + H2O <=> 5-Amino-6-(1-D-ribitylamino)uracil + Orthophosphate (R07280, EC 3.1.3.104). Catalysed by FMN hydrolase / 5-amino-6-(5-phospho-D-ribitylamino)uracil phosphatase: LF20184_08630, LF20184_08805.
5) New starting compound: D-Ribulose 5-phosphate <=> L-3,4-Dihydroxybutan-2-one 4-phosphate. D-Ribulose 5-phosphate <=> L-3,4-Dihydroxybutan-2-one 4-phosphate + Formate (R07281, EC 4.1.99.12). Catalysed by 3,4-dihydroxy 2-butanone 4-phosphate synthase / GTP cyclohydrolase II: LF20184_07425.
6) 5-Amino-6-(1-D-ribitylamino)uracil + L-3,4-Dihydroxybutan-2-one 4-phosphate <=> 6,7-Dimethyl-8-(D-ribityl)lumazine. 5-Amino-6-(1-D-ribitylamino)uracil + L-3,4-Dihydroxybutan-2-one 4-phosphate <=> 6,7-Dimethyl-8-(D-ribityl)lumazine + 2 H2O + Orthophosphate (R04457, EC 2.5.1.78). Catalysed by 6,7-dimethyl-8-ribityllumazine synthase: LF20184_07420.
7) 6,7-Dimethyl-8-(D-ribityl)lumazine <=> Riboflavin. 2 6,7-Dimethyl-8-(D-ribityl)lumazine <=> Riboflavin + 5-Amino-6-(1-D-ribitylamino)uracil (R00066, EC 2.5.1.9). Catalysed by riboflavin synthase: LF20184_07430.
8) Riboflavin <=> FMN. ATP + Riboflavin <=> ADP + FMN (R00549, EC 2.7.1.26). Catalysed by riboflavin kinase / FMN adenylyltransferase: LF20184_05665.
9) FMN <=> FAD. ATP + FMN <=> Diphosphate + FAD (R00161, EC 2.7.7.2). Catalysed by riboflavin kinase / FMN adenylyltransferase: LF20184_05665.

## Threonine biosynthesis, aspartate => homoserine => threonine (module M00018, complete in this genome)
1) L-Aspartate <=> 4-Phospho-L-aspartate. ATP + L-Aspartate <=> ADP + 4-Phospho-L-aspartate (R00480, EC 2.7.2.4). Catalysed by aspartate kinase: LF20184_04375, LF20184_09985.
2) 4-Phospho-L-aspartate <=> L-Aspartate 4-semialdehyde. L-Aspartate 4-semialdehyde + Orthophosphate + NADP+ <=> 4-Phospho-L-aspartate + NADPH + H+ (R02291, EC 1.2.1.11). Catalysed by aspartate-semialdehyde dehydrogenase: LF20184_04410.
3) L-Aspartate 4-semialdehyde <=> L-Homoserine. L-Homoserine + NAD+ <=> L-Aspartate 4-semialdehyde + NADH + H+ (R01773, EC 1.1.1.3). Catalysed by homoserine dehydrogenase: LF20184_09990. Alternatively: L-Homoserine + NADP+ <=> L-Aspartate 4-semialdehyde + NADPH + H+ (R01775, EC 1.1.1.3). Catalysed by homoserine dehydrogenase: LF20184_09990.
4) L-Homoserine <=> O-Phospho-L-homoserine. ATP + L-Homoserine <=> ADP + O-Phospho-L-homoserine (R01771, EC 2.7.1.39). Catalysed by homoserine kinase: LF20184_10000.
5) O-Phospho-L-homoserine <=> L-Threonine. O-Phospho-L-homoserine + H2O <=> L-Threonine + Orthophosphate (R01466, EC 4.2.3.1). Catalysed by threonine synthase: LF20184_09995.

## C10-C20 isoprenoid biosynthesis, bacteria (module M00364, complete in this genome)
1) Dimethylallyl diphosphate + Isopentenyl diphosphate <=> Geranyl diphosphate. Dimethylallyl diphosphate + Isopentenyl diphosphate <=> Diphosphate + Geranyl diphosphate (R01658, EC 2.5.1.1). Catalysed by geranylgeranyl diphosphate synthase, type II: LF20184_05295.
2) Geranyl diphosphate + Isopentenyl diphosphate <=> trans,trans-Farnesyl diphosphate. Geranyl diphosphate + Isopentenyl diphosphate <=> Diphosphate + trans,trans-Farnesyl diphosphate (R02003, EC 2.5.1.10). Catalysed by geranylgeranyl diphosphate synthase, type II: LF20184_05295.
3) trans,trans-Farnesyl diphosphate + Isopentenyl diphosphate <=> Geranylgeranyl diphosphate. trans,trans-Farnesyl diphosphate + Isopentenyl diphosphate <=> Diphosphate + Geranylgeranyl diphosphate (R02061, EC 2.5.1.29). Catalysed by geranylgeranyl diphosphate synthase, type II: LF20184_05295.

## Cysteine biosynthesis, serine => cysteine (module M00021, complete in this genome)
1) L-Serine <=> O-Acetyl-L-serine. L-Serine + Acetyl-CoA <=> O-Acetyl-L-serine + CoA (R00586, EC 2.3.1.30). Catalysed by serine O-acetyltransferase: LF20184_03285.
2) O-Acetyl-L-serine + Hydrogen sulfide <=> L-Cysteine. O-Acetyl-L-serine + Hydrogen sulfide <=> L-Cysteine + Acetate (R00897, EC 2.5.1.47). Catalysed by cysteine synthase: LF20184_03280.

## Lysine biosynthesis, DAP aminotransferase pathway, aspartate => lysine (module M00527, partly present)
1) L-Aspartate <=> 4-Phospho-L-aspartate. Reaction R00480 (LF20184_04375, LF20184_09985), as in step 1 of module M00018.
2) 4-Phospho-L-aspartate <=> L-Aspartate 4-semialdehyde. Reaction R02291 (LF20184_04410), as in step 2 of module M00018.
3) L-Aspartate 4-semialdehyde <=> (2S,4S)-4-Hydroxy-2,3,4,5-tetrahydrodipicolinate. L-Aspartate 4-semialdehyde + Pyruvate <=> (2S,4S)-4-Hydroxy-2,3,4,5-tetrahydrodipicolinate + H2O (R10147, EC 4.3.3.7). Catalysed by 4-hydroxy-tetrahydrodipicolinate synthase: LF20184_04395.
4) (2S,4S)-4-Hydroxy-2,3,4,5-tetrahydrodipicolinate <=> 2,3,4,5-Tetrahydrodipicolinate. 2,3,4,5-Tetrahydrodipicolinate + NAD+ + H2O <=> (2S,4S)-4-Hydroxy-2,3,4,5-tetrahydrodipicolinate + NADH + H+ (R04198, EC 1.17.1.8). Catalysed by 4-hydroxy-tetrahydrodipicolinate reductase: LF20184_04400. Alternatively: 2,3,4,5-Tetrahydrodipicolinate + NADP+ + H2O <=> (2S,4S)-4-Hydroxy-2,3,4,5-tetrahydrodipicolinate + NADPH + H+ (R04199, EC 1.17.1.8). Catalysed by 4-hydroxy-tetrahydrodipicolinate reductase: LF20184_04400.
5) 2,3,4,5-Tetrahydrodipicolinate <=> LL-2,6-Diaminoheptanedioate. Reaction R07613. No gene is listed for this step.
6) LL-2,6-Diaminoheptanedioate <=> meso-2,6-Diaminoheptanedioate (R02735, EC 5.1.1.7). Catalysed by diaminopimelate epimerase: LF20184_04370.
7) meso-2,6-Diaminoheptanedioate <=> L-Lysine. meso-2,6-Diaminoheptanedioate <=> L-Lysine + CO2 (R00451, EC 4.1.1.20). Catalysed by diaminopimelate decarboxylase: LF20184_04380.

## C5 isoprenoid biosynthesis, mevalonate pathway (module M00095, partly present)
1) Acetyl-CoA <=> Acetoacetyl-CoA. 2 Acetyl-CoA <=> CoA + Acetoacetyl-CoA (R00238, EC 2.3.1.9). Catalysed by acetyl-CoA C-acetyltransferase: LF20184_03140.
2) Acetoacetyl-CoA + Acetyl-CoA <=> (S)-3-Hydroxy-3-methylglutaryl-CoA. (S)-3-Hydroxy-3-methylglutaryl-CoA + CoA <=> Acetyl-CoA + H2O + Acetoacetyl-CoA (R01978, EC 2.3.3.10). Catalysed by hydroxymethylglutaryl-CoA synthase: LF20184_03150.
3) (S)-3-Hydroxy-3-methylglutaryl-CoA <=> (R)-Mevalonate. Reaction R02082. No gene is listed for this step.
4) (R)-Mevalonate <=> (R)-5-Phosphomevalonate. ATP + (R)-Mevalonate <=> ADP + (R)-5-Phosphomevalonate (R02245, EC 2.7.1.36). Catalysed by mevalonate kinase: LF20184_06590.
5) (R)-5-Phosphomevalonate <=> (R)-5-Diphosphomevalonate. ATP + (R)-5-Phosphomevalonate <=> ADP + (R)-5-Diphosphomevalonate (R03245, EC 2.7.4.2). Catalysed by phosphomevalonate kinase: LF20184_06580.
6) (R)-5-Diphosphomevalonate <=> Isopentenyl diphosphate. ATP + (R)-5-Diphosphomevalonate <=> ADP + Orthophosphate + Isopentenyl diphosphate + CO2 (R01121, EC 4.1.1.33). Catalysed by diphosphomevalonate decarboxylase: LF20184_06585.
7) Isopentenyl diphosphate <=> Dimethylallyl diphosphate (R01123, EC 5.3.3.2). Catalysed by isopentenyl-diphosphate Delta-isomerase: LF20184_06575.

## Ornithine-ammonia cycle (module M00978, partly present)
1) Ammonia <=> L-Glutamine. ATP + L-Glutamate + Ammonia <=> ADP + Orthophosphate + L-Glutamine (R00253, EC 6.3.1.2). Catalysed by glutamine synthetase: LF20184_04540.
2) L-Glutamine <=> Carbamoyl phosphate. 2 ATP + L-Glutamine + HCO3- + H2O <=> 2 ADP + Orthophosphate + L-Glutamate + Carbamoyl phosphate (R00575, EC 6.3.5.5). Catalysed by carbamoyl-phosphate synthase large subunit: LF20184_01450, LF20184_06700; carbamoyl-phosphate synthase small subunit: LF20184_01445, LF20184_06695.
3) Carbamoyl phosphate <=> L-Citrulline. Carbamoyl phosphate + L-Ornithine <=> Orthophosphate + L-Citrulline (R01398, EC 2.1.3.3). Catalysed by ornithine carbamoyltransferase: LF20184_04880.
4) L-Citrulline <=> N-(L-Arginino)succinate. ATP + L-Citrulline + L-Aspartate <=> AMP + Diphosphate + N-(L-Arginino)succinate (R01954, EC 6.3.4.5). Catalysed by argininosuccinate synthase: LF20184_01585.
5) N-(L-Arginino)succinate <=> L-Arginine. N-(L-Arginino)succinate <=> Fumarate + L-Arginine (R01086, EC 4.3.2.1). Catalysed by argininosuccinate lyase: LF20184_01590.
6) L-Arginine <=> CO2 + Ammonia. Reaction R13308. No gene is listed for this step.

## Tryptophan biosynthesis, chorismate => tryptophan (module M00023, partly present)
1) Chorismate <=> Anthranilate. Reaction R00985 or R00986. No gene is listed for this step.
2) Anthranilate <=> N-(5-Phospho-D-ribosyl)anthranilate. N-(5-Phospho-D-ribosyl)anthranilate + Diphosphate <=> Anthranilate + 5-Phospho-alpha-D-ribose 1-diphosphate (R01073, EC 2.4.2.18). Catalysed by anthranilate phosphoribosyltransferase: LF20184_10120.
3) N-(5-Phospho-D-ribosyl)anthranilate <=> 1-(2-Carboxyphenylamino)-1-deoxy-D-ribulose 5-phosphate (R03509, EC 5.3.1.24). Catalysed by phosphoribosylanthranilate isomerase: LF20184_10110.
4) 1-(2-Carboxyphenylamino)-1-deoxy-D-ribulose 5-phosphate <=> Indoleglycerol phosphate. 1-(2-Carboxyphenylamino)-1-deoxy-D-ribulose 5-phosphate <=> Indoleglycerol phosphate + CO2 + H2O (R03508, EC 4.1.1.48). Catalysed by indole-3-glycerol phosphate synthase: LF20184_10115.
5) Indoleglycerol phosphate <=> L-Tryptophan. L-Serine + Indoleglycerol phosphate <=> L-Tryptophan + D-Glyceraldehyde 3-phosphate + H2O (R02722, EC 4.2.1.20). Catalysed by tryptophan synthase alpha chain: LF20184_10100; tryptophan synthase beta chain: LF20184_10105.

## Further reactions
- (S)-3-Hydroxy-3-methylglutaryl-CoA <=> (R)-Mevalonate. (R)-Mevalonate + CoA + 2 NAD+ <=> (S)-3-Hydroxy-3-methylglutaryl-CoA + 2 NADH + 2 H+ (R02081, EC 1.1.1.88). Catalysed by hydroxymethylglutaryl-CoA reductase: LF20184_03145.
- 2-Succinylbenzoate <=> 2-Succinylbenzoyl-CoA. ATP + 2-Succinylbenzoate + CoA <=> AMP + Diphosphate + 2-Succinylbenzoyl-CoA (R04030, EC 6.2.1.26). Catalysed by o-succinylbenzoate---CoA ligase: LF20184_02040.
- 1,4-Dihydroxy-2-naphthoyl-CoA <=> 1,4-Dihydroxy-2-naphthoate. 1,4-Dihydroxy-2-naphthoyl-CoA + H2O <=> 1,4-Dihydroxy-2-naphthoate + CoA (R07262, EC 3.1.2.28). Catalysed by 1,4-dihydroxy-2-naphthoyl-CoA hydrolase: LF20184_02045.
- Pyruvate <=> (S)-2-Acetolactate. (S)-2-Acetolactate + CO2 <=> 2 Pyruvate (R00226, EC 2.2.1.6). Catalysed by acetolactate synthase I/II/III large subunit: LF20184_02440.
- 3-Methyl-2-oxobutanoic acid <=> L-Valine. L-Valine + 2-Oxoglutarate <=> 3-Methyl-2-oxobutanoic acid + L-Glutamate (R01214, EC 2.6.1.42). Catalysed by branched-chain amino acid aminotransferase: LF20184_03165.
- 2-Oxobutanoate <=> (S)-2-Aceto-2-hydroxybutanoate. Pyruvate + 2-Oxobutanoate <=> (S)-2-Aceto-2-hydroxybutanoate + CO2 (R08648, EC 2.2.1.6). Catalysed by acetolactate synthase I/II/III large subunit: LF20184_02440.
- (S)-3-Methyl-2-oxopentanoic acid <=> L-Isoleucine. L-Isoleucine + 2-Oxoglutarate <=> (S)-3-Methyl-2-oxopentanoic acid + L-Glutamate (R02199, EC 2.6.1.42). Catalysed by branched-chain amino acid aminotransferase: LF20184_03165.
- 2-Phosphoglycolate <=> Glycolate. 2-Phosphoglycolate + H2O <=> Glycolate + Orthophosphate (R01334, EC 3.1.3.18). Catalysed by phosphoglycolate phosphatase: LF20184_10760, LF20184_11115.
- Glycine <=> L-Serine. 5,10-Methylenetetrahydrofolate + Glycine + H2O <=> Tetrahydrofolate + L-Serine (R00945, EC 2.1.2.1). Catalysed by glycine hydroxymethyltransferase: glyA (LF20184_08200).
- Glycine <=> Ammonia. Glycine + Tetrahydrofolate + NAD+ <=> 5,10-Methylenetetrahydrofolate + Ammonia + CO2 + NADH + H+ (R01221, EC 1.4.1.27). Catalysed by dihydrolipoyl dehydrogenase: LF20184_07740.
- 1,4-Dihydroxy-2-naphthoate + all-trans-Polyprenyl diphosphate <=> Demethylmenaquinol. all-trans-Polyprenyl diphosphate + 1,4-Dihydroxy-2-naphthoate <=> Demethylmenaquinol + Diphosphate + CO2 (R10757, EC 2.5.1.74). Catalysed by 1,4-dihydroxy-2-naphthoate polyprenyltransferase: LF20184_00170, LF20184_04905.
- Demethylmenaquinol <=> Menaquinol. Demethylmenaquinol + S-Adenosyl-L-methionine <=> Menaquinol + S-Adenosyl-L-homocysteine (R09736, EC 2.1.1.163). Catalysed by demethylmenaquinone methyltransferase / 2-methoxy-6-polyprenyl-1,4-benzoquinol methylase: LF20184_11510.
- 2-Methoxy-6-all-trans-polyprenyl-1,4-benzoquinol <=> 5-Methoxy-2-methyl-3-(all-trans-polyprenyl)benzene-1,4-diol. S-Adenosyl-L-methionine + 2-Methoxy-6-all-trans-polyprenyl-1,4-benzoquinol <=> S-Adenosyl-L-homocysteine + 5-Methoxy-2-methyl-3-(all-trans-polyprenyl)benzene-1,4-diol (R09737, EC 2.1.1.201). Catalysed by demethylmenaquinone methyltransferase / 2-methoxy-6-polyprenyl-1,4-benzoquinol methylase: LF20184_11510.
- D-Fructose 6-phosphate <=> D-Mannose 6-phosphate. D-Mannose 6-phosphate <=> D-Fructose 6-phosphate (R00772, EC 5.3.1.8). Catalysed by mannose-6-phosphate isomerase: LF20184_09550.
- D-Glyceraldehyde 3-phosphate + Pyruvate <=> 1-Deoxy-D-xylulose 5-phosphate. Pyruvate + D-Glyceraldehyde 3-phosphate <=> 1-Deoxy-D-xylulose 5-phosphate + CO2 (R05636, EC 2.2.1.7). Catalysed by 1-deoxy-D-xylulose-5-phosphate synthase: LF20184_00245.
- Anthraniloyl-CoA <=> 2-Methylquinolin-4-ol. Anthraniloyl-CoA + 2 Malonyl-CoA <=> 2-Methylquinolin-4-ol + 3 CO2 + 3 CoA (R12049, EC 2.3.1.-). Catalysed by acyl carrier protein: LF20184_05420.
- Indoleglycerol phosphate <=> Indole. Indoleglycerol phosphate <=> Indole + D-Glyceraldehyde 3-phosphate (R02340, EC 4.2.1.20). Catalysed by tryptophan synthase alpha chain: LF20184_10100; tryptophan synthase beta chain: LF20184_10105.
- L-Methionine <=> S-Adenosyl-L-methionine. Orthophosphate + Diphosphate + S-Adenosyl-L-methionine <=> ATP + L-Methionine + H2O (R00177, EC 2.5.1.6). Catalysed by S-adenosylmethionine synthetase: LF20184_04455.
- 2-Dehydropantoate <=> (R)-Pantoate. (R)-Pantoate + NADP+ <=> 2-Dehydropantoate + NADPH + H+ (R02472, EC 1.1.1.169). Catalysed by 2-dehydropantoate 2-reductase: LF20184_11565.
- Chorismate <=> Prephenate (R01715, EC 5.4.99.5). Catalysed by chorismate mutase: LF20184_08560.
- Phenylpyruvate <=> L-Phenylalanine. L-Phenylalanine + 2-Oxoglutarate <=> Phenylpyruvate + L-Glutamate (R00694, EC 2.6.1.9). Catalysed by histidinol-phosphate aminotransferase: LF20184_03430.
- trans,trans-Farnesyl diphosphate <=> di-trans,poly-cis-Undecaprenyl diphosphate. trans,trans-Farnesyl diphosphate + 8 Isopentenyl diphosphate <=> di-trans,poly-cis-Undecaprenyl diphosphate + 8 Diphosphate (R06447, EC 2.5.1.31). Catalysed by undecaprenyl diphosphate synthase: LF20184_05605.
- Acetyl-CoA <=> Malonyl-CoA. ATP + Acetyl-CoA + HCO3- <=> ADP + Orthophosphate + Malonyl-CoA (R00742, EC 6.4.1.2). Catalysed by acetyl-CoA carboxylase, biotin carboxylase subunit: LF20184_10080; acetyl-CoA carboxylase biotin carboxyl carrier protein: LF20184_10085.
- cis-beta-D-Glucosyl-2-hydroxycinnamate <=> cis-2-Hydroxycinnamate. cis-beta-D-Glucosyl-2-hydroxycinnamate + H2O <=> cis-2-Hydroxycinnamate + D-Glucose (R04998, EC 3.2.1.21). Catalysed by beta-glucosidase: LF20184_08760.
- Malonyl-CoA <=> Dodecanoyl-[acyl-carrier protein]. Malonyl-CoA + Acetyl-CoA <=> Dodecanoyl-[acyl-carrier protein] (R11671). Catalysed by 3-oxoacyl-[acyl-carrier protein] reductase: LF20184_03665.
- Phosphoenolpyruvate + Glycerone <=> Pyruvate + Glycerone phosphate (R01012, EC 2.7.1.121). Catalysed by phosphoenolpyruvate---glycerone phosphotransferase subunit DhaK: LF20184_08685.
- Pyruvate <=> Phosphoenolpyruvate. ATP + Pyruvate + H2O <=> AMP + Phosphoenolpyruvate + Orthophosphate (R00199, EC 2.7.9.2). Catalysed by pyruvate, water dikinase: LF20184_06730.
- Pyruvate <=> Phosphoenolpyruvate. ATP + Pyruvate <=> ADP + Phosphoenolpyruvate (R00200, EC 2.7.1.40). Catalysed by pyruvate kinase: LF20184_07150.
- Pyruvate <=> Acetyl-CoA. Pyruvate + CoA + NAD+ <=> Acetyl-CoA + CO2 + NADH + H+ (R00209, EC 1.2.1.104). Catalysed by pyruvate dehydrogenase E1 component subunit alpha: LF20184_07755; pyruvate dehydrogenase E1 component subunit beta: LF20184_07750; dihydrolipoyl dehydrogenase: LF20184_07740; pyruvate dehydrogenase E2 component (dihydrolipoyllysine-residue acetyltransferase): LF20184_07745.
- L-Tyrosine <=> 3-(4-Hydroxyphenyl)pyruvate. L-Tyrosine + 2-Oxoglutarate <=> 3-(4-Hydroxyphenyl)pyruvate + L-Glutamate (R00734, EC 2.6.1.9). Catalysed by histidinol-phosphate aminotransferase: LF20184_03430.
- Dimethylallyl diphosphate <=> tRNA containing 6-isopentenyladenosine. Dimethylallyl diphosphate + tRNA adenine <=> Diphosphate + tRNA containing 6-isopentenyladenosine (R01122, EC 2.5.1.75). Catalysed by tRNA dimethylallyltransferase: LF20184_05210.
- Menaquinone <=> Menaquinol. Menaquinone + H+ + NADH <=> Menaquinol + NAD+ (R02964, EC 1.6.5.2). Catalysed by NAD(P)H dehydrogenase (quinone): LF20184_11025; NAD(P)H dehydrogenase (quinone): LF20184_00375, LF20184_01085, LF20184_06315, LF20184_06765.
- Phylloquinol <=> Phylloquinone. Phylloquinone + NADH + H+ <=> Phylloquinol + NAD+ (R03816, EC 1.6.5.2). Catalysed by NAD(P)H dehydrogenase (quinone): LF20184_11025; NAD(P)H dehydrogenase (quinone): LF20184_00375, LF20184_01085, LF20184_06315, LF20184_06765.
- (S)-2-Acetolactate <=> (R)-Acetoin. (S)-2-Acetolactate <=> (R)-Acetoin + CO2 (R02948, EC 4.1.1.5). Catalysed by acetolactate decarboxylase: LF20184_02435.
- 2-Oxoglutarate <=> Succinyl-CoA. 2-Oxoglutarate + CoA + NAD+ <=> Succinyl-CoA + CO2 + NADH + H+ (R08549, EC 1.2.1.105). Catalysed by dihydrolipoyl dehydrogenase: LF20184_07740.
- L-Glutamate <=> L-Glutamyl 5-phosphate. ATP + L-Glutamate <=> ADP + L-Glutamyl 5-phosphate (R00239, EC 2.7.2.11). Catalysed by glutamate 5-kinase: LF20184_02005.
- L-Glutamate <=> N-Acetyl-L-glutamate. Acetyl-CoA + L-Glutamate <=> CoA + N-Acetyl-L-glutamate (R00259, EC 2.3.1.1). Catalysed by glutamate N-acetyltransferase / amino-acid N-acetyltransferase: LF20184_11670.
